One subsystem of Automatically generated model for Zebrafish-Brain-wt - Zebrafish-Brain-wt (SimonLammmm/ad-pd-retinoid), a genome-scale metabolic model of an organism or community that the file does not name: 5 reactions.
The model file names no subsystems; reactions are grouped by the subsystem or pathway that their identifiers have in BiGG, VMH, KEGG or MetaCyc, so a group may be only a fragment of its pathway.

- ATP + Ribose 5-phosphate ⇌ AMP + 5-Phospho-alpha-D-ribose 1-diphosphate in the cytoplasm. ATP:D-ribose-5-phosphate diphosphotransferase [cytosol] (EC 2.7.6.1), no gene assigned.
- L-histidine → Ammonia + Urocanate in the cytoplasm. L-histidine ammonia-lyase (urocanate-forming) [cytosol] (EC 4.3.1.3), no gene assigned.
- H2O + Urocanate → 4-Imidazolone-5-propanoate in the cytoplasm. 4,5-Dihydro-4-oxo-5-imidazolepropanoate hydro-lyase [cytosol] (EC 4.2.1.49), no gene assigned.
- H2O + 4-Imidazolone-5-propanoate → N-Formimidoyl-L-glutamate in the cytoplasm. 4-imidazolone-5-propanoate amidohydrolase [cytosol] (EC 3.5.2.7), no gene assigned.
- H+ + 5,6,7,8-Tetrahydrofolate + N-Formimidoyl-L-glutamate → L-Glutamate + 5forthf c in the cytoplasm. 2-Oxobutanoate dehydrogenase [cytosol] (EC 2.1.2.5), no gene assigned.

Subsystem: Histidine metabolism